One subsystem of gimme_output (diCenzo-GC/Tn-Core), a genome-scale metabolic model of an organism or community that the file does not name: 6 reactions and 7 genes.
The model file names no subsystems; reactions are grouped by the subsystem or pathway that their identifiers have in BiGG, VMH, KEGG or MetaCyc, so a group may be only a fragment of its pathway.

1. Acetyl-CoA:D-glucosamine-1-phosphate N-acetyltransferase, EC 2.3.1.157
   D-Glucosamine1-phosphate + Acetyl-CoA → H+ + CoA + N-Acetyl-D-glucosamine1-phosphate  (cytosol)
   Genes: smc00232 and smc00232
   Note: PROTEIN_ASSOCIATION:(glmU and glmU);KEGG_RID:R05332;PROTEIN_CLASS:2.3.1.4

2. UTP:N-acetyl-alpha-D-glucosamine-1-phosphate uridylyltransferase, EC 2.7.7.23
   N-Acetyl-D-glucosamine1-phosphate + UTP ⇌ PPi + UDP-N-acetylglucosamine  (cytosol)
   Genes: smc00232 and smc00232
   Note: PROTEIN_ASSOCIATION:(glmU and glmU);KEGG_RID:R00416;PROTEIN_CLASS:2.7.7.23

3. Phosphoenolpyruvate:UDP-N-acetyl-D-glucosamine, EC 2.5.1.7
   UDP-N-acetylglucosamine + Phosphoenolpyruvate → H+ + Phosphate + UDP-N-acetylglucosamine enolpyruvate  (cytosol)
   Genes: smc02305
   Note: PROTEIN_ASSOCIATION:murA;KEGG_RID:R00660;PROTEIN_CLASS:2.5.1.7

4. UDP-N-acetylmuramate:NADP+ oxidoreductase, EC 1.1.1.158, 1.3.1.98
   NADP + UDP-MurNAc ⇌ H+ + NADPH + UDP-N-acetylglucosamine enolpyruvate  (cytosol)
   Genes: smc01868
   Note: PROTEIN_ASSOCIATION:murB;KEGG_RID:R03192;PROTEIN_CLASS:1.1.1.158

5. D-Glucosamine 1-phosphate 1,6-phosphomutase, EC 5.4.2.10
   D-Glucosamine1-phosphate ⇌ D-Glucosamine phosphate  (cytosol)
   Genes: smb21081 or smc00637
   Note: PROTEIN_ASSOCIATION:(manB or glmM);KEGG_RID:R02060;PROTEIN_CLASS:5.4.2.2

6. D-Glucosamine-6-phosphate ketol-isomerase(deaminating), EC 3.5.99.6
   H2O + D-Glucosamine phosphate → D-fructose-6-phosphate + NH3  (cytosol)
   Genes: smb21218 or smc02877
   Note: PROTEIN_ASSOCIATION:(smb21218 or smc02877);KEGG_RID:R00765;PROTEIN_CLASS:3.5.99.6 Closed in the default model.

Subsystem: Amino sugar and nucleotide sugar metabolism